Pentose phosphate pathway in Campylobacter jejuni subsp jejuni LMG 23357
Subsystem of AGORA2 Campylobacter jejuni subsp jejuni LMG 23357, a genome-scale metabolic model of Campylobacter jejuni subsp jejuni LMG 23357, version 2.01. It holds 10 reactions and 11 genes.

1. 5-dehydro-D-gluconate reductase (5DGLCNR), EC 1.1.1.69
   5-Dehydro-D-gluconate + proton + Nicotinamide adenine dinucleotide phosphate - reduced <=> D-gluconate + Nicotinamide adenine dinucleotide phosphate  (cytosol)
   Genes: WP_002881292.1
   MetaNetX MNXR7181

2. gluconate 2-dehydrogenase (acceptor) (AC2DHOR), EC 1.1.99.3
   Flavin adenine dinucleotide oxidized + D-gluconate => 2-Dehydro-D-gluconate + Flavin adenine dinucleotide reduced  (cytosol)
   Genes: CJE133_RS00195
   MetaNetX MNXR82947

3. Sedoheptulose 1,7-bisphosphate D-glyceraldehyde-3-phosphate-lyase (FBA3), EC 4.1.2.13
   Sedoheptulose 1,7-bisphosphate <=> Dihydroxyacetone phosphate + D-Erythrose 4-phosphate  (cytosol)
   Genes: CJE133_RS08155
   MetaNetX MNXR2186

4. Transaldolase (TALA), EC 2.2.1.2
   Glyceraldehyde 3-phosphate + Sedoheptulose 7-phosphate <=> D-Erythrose 4-phosphate + D-Fructose 6-phosphate  (cytosol)
   Genes: 889246.3.405_41.peg
   KEGG R01827; MetaNetX MNXR104715

5. Transketolase (TKT2), EC 2.2.1.1
   D-Erythrose 4-phosphate + D-xylulose 5-phosphate(2-) <=> D-Fructose 6-phosphate + Glyceraldehyde 3-phosphate  (cytosol)
   Genes: 889246.3.1573_42.peg
   KEGG R01830; MetaNetX MNXR104869

6. D-xylulose-5-phosphate:thiamin diphosphate glycolaldehydetransferase (TDPGAT)
   proton + Thiamine diphosphate + D-xylulose 5-phosphate(2-) <=> alpha,beta-Dihydroxyethyl-ThDP + Glyceraldehyde 3-phosphate  (cytosol)
   Genes: WP_002880501.1

7. Transketolase (TKT1), EC 2.2.1.1
   alpha-D-Ribose 5-phosphate + D-xylulose 5-phosphate(2-) <=> Glyceraldehyde 3-phosphate + Sedoheptulose 7-phosphate  (cytosol)
   Genes: 889246.3.1573_42.peg
   MetaNetX MNXR104868

8. Phosphoribosylpyrophosphate Synthetase (PRPPS), EC 2.7.6.1
   ATP + alpha-D-Ribose 5-phosphate <=> AMP + proton + 5-Phospho-alpha-D-ribose 1-diphosphate  (cytosol)
   Genes: WP_002861611.1 or CJE133_RS03090
   MetaNetX MNXR103215

9. Ribose-5-Phosphate Isomerase (RPI), EC 5.3.1.6
   alpha-D-Ribose 5-phosphate <=> D-ribulose 5-phosphate(2-)  (cytosol)
   Genes: 889246.3.1116_40.peg
   MetaNetX MNXR104084

10. Ribulose 5-Phosphate 3-Epimerase (RPE), EC 5.1.3.1
   D-ribulose 5-phosphate(2-) <=> D-xylulose 5-phosphate(2-)  (cytosol)
   Genes: WP_002880675.1 or CJE133_RS05650
   KEGG R01529; MetaNetX MNXR104083

Genes: WP_002881292.1, CJE133_RS00195, CJE133_RS08155, WP_002861611.1, CJE133_RS03090, WP_002880675.1, CJE133_RS05650, 889246.3.1116_40.peg, 889246.3.405_41.peg, WP_002880501.1, 889246.3.1573_42.peg